# Glycine, serine and threonine metabolism - Bordetella pertussis 18323
KEGG pathway bper00260
Organism: Bordetella pertussis 18323 (Prokaryotes > Bacteria > Betaproteobacteria > Bordetella)
Projected from a reference pathway through KEGG orthologs, so not all of it need apply to this organism.
Class: Metabolism > Amino acid metabolism

Serine is derived from 3-phospho-D-glycerate, an intermediate of glycolysis, and glycine is derived from serine. Threonine is an essential amino acid, which animals cannot synthesize. In bacteria and plants, threonine is derived from aspartate.

## Threonine biosynthesis, aspartate => homoserine => threonine (module M00018, complete in this genome)
Step 1: L-Aspartate => 4-Phospho-L-aspartate. ATP + L-Aspartate <=> ADP + 4-Phospho-L-aspartate (R00480, EC 2.7.2.4). Catalysed by aspartate kinase: ask (BN118_0912).
Step 2: 4-Phospho-L-aspartate => L-Aspartate 4-semialdehyde. L-Aspartate 4-semialdehyde + Orthophosphate + NADP+ <=> 4-Phospho-L-aspartate + NADPH + H+ (R02291, EC 1.2.1.11). Catalysed by aspartate-semialdehyde dehydrogenase: asd (BN118_1140).
Step 3: L-Aspartate 4-semialdehyde <=> L-Homoserine. L-Homoserine + NAD+ <=> L-Aspartate 4-semialdehyde + NADH + H+ (R01773, EC 1.1.1.3). Catalysed by homoserine dehydrogenase: BN118_0644. Alternatively: L-Homoserine + NADP+ <=> L-Aspartate 4-semialdehyde + NADPH + H+ (R01775, EC 1.1.1.3). Catalysed by homoserine dehydrogenase: BN118_0644.
Step 4: L-Homoserine => O-Phospho-L-homoserine. ATP + L-Homoserine <=> ADP + O-Phospho-L-homoserine (R01771, EC 2.7.1.39). Catalysed by homoserine kinase type II: thrB (BN118_2306).
Step 5: O-Phospho-L-homoserine => L-Threonine. O-Phospho-L-homoserine + H2O <=> L-Threonine + Orthophosphate (R01466, EC 4.2.3.1). Catalysed by threonine synthase: thrC (BN118_0645), BN118_2634.

## Serine biosynthesis, glycerate-3P => serine (module M00020, complete in this genome)
Step 1: 3-Phospho-D-glycerate <=> 3-Phosphonooxypyruvate. 3-Phospho-D-glycerate + NAD+ <=> 3-Phosphonooxypyruvate + NADH + H+ (R01513, EC 1.1.1.95). Catalysed by D-3-phosphoglycerate dehydrogenase / 2-oxoglutarate reductase: serA (BN118_0526).
Step 2: 3-Phosphonooxypyruvate <=> O-Phospho-L-serine. O-Phospho-L-serine + 2-Oxoglutarate <=> 3-Phosphonooxypyruvate + L-Glutamate (R04173, EC 2.6.1.52). Catalysed by phosphoserine aminotransferase: serC (BN118_1284).
Step 3: O-Phospho-L-serine => L-Serine. O-Phospho-L-serine + H2O <=> L-Serine + Orthophosphate (R00582, EC 3.1.3.3). Catalysed by phosphoserine phosphatase: serB (BN118_2361).

## Glycine cleavage system (module M00621, complete in this genome)
Step 1: Glycine + Lipoylprotein <=> [Protein]-S8-aminomethyldihydrolipoyllysine + CO2 (R03425, EC 1.4.4.2). Catalysed by glycine cleavage system P protein (glycine dehydrogenase): gcvP (BN118_3408).
Step 2: [Protein]-S8-aminomethyldihydrolipoyllysine + Tetrahydrofolate <=> Dihydrolipoylprotein + 5,10-Methylenetetrahydrofolate + Ammonia (R04125, EC 2.1.2.10). Catalysed by glycine cleavage system T protein (aminomethyltransferase): gcvT (BN118_3406).
Step 3: Dihydrolipoylprotein => Lipoylprotein. Dihydrolipoylprotein + NAD+ <=> Lipoylprotein + NADH + H+ (R03815, EC 1.8.1.4). Catalysed by dihydrolipoyl dehydrogenase: lpdA (BN118_1334), odhL (BN118_1557), BN118_2131.
Step 4: From the substrate of step 2: Glycine + Tetrahydrofolate => Ammonia + 5,10-Methylenetetrahydrofolate. Glycine + Tetrahydrofolate + NAD+ <=> 5,10-Methylenetetrahydrofolate + Ammonia + CO2 + NADH + H+ (R01221, EC 1.4.1.27). Catalysed by glycine cleavage system P protein (glycine dehydrogenase): gcvP; dihydrolipoyl dehydrogenase: lpdA, odhL, BN118_2131; glycine cleavage system T protein (aminomethyltransferase): gcvT; glycine cleavage system H protein: gcvH (BN118_3407).

## Further reactions
L-2,4-Diaminobutanoate => N(gamma)-Acetyldiaminobutyrate. L-2,4-Diaminobutanoate + Acetyl-CoA <=> N(gamma)-Acetyldiaminobutyrate + CoA (R06978, EC 2.3.1.178). Catalysed by L-2,4-diaminobutyric acid acetyltransferase: ectA (BN118_1239).
Glycine <=> L-Serine. 5,10-Methylenetetrahydrofolate + Glycine + H2O <=> Tetrahydrofolate + L-Serine (R00945, EC 2.1.2.1). Catalysed by glycine hydroxymethyltransferase: glyA (BN118_2863).
L-Serine => Pyruvate. L-Serine <=> Pyruvate + Ammonia (R00220, EC 4.3.1.17, 4.3.1.19). Catalysed by L-serine dehydratase: sdaA (BN118_1223); threonine dehydratase: ilvA (BN118_0541), tdcB (BN118_0702).
Glycine <=> Glyoxylate. Glycine + 2-Oxoglutarate <=> Glyoxylate + L-Glutamate (R00372, EC 2.6.1.44). Catalysed by alanine-glyoxylate transaminase / serine-glyoxylate transaminase / serine-pyruvate transaminase: BN118_3316.
L-Threonine => 2-Oxobutanoate. L-Threonine <=> 2-Oxobutanoate + Ammonia (R00996, EC 4.3.1.19). Catalysed by threonine dehydratase: ilvA, tdcB.
L-Serine <=> Hydroxypyruvate. L-Serine + Pyruvate <=> Hydroxypyruvate + L-Alanine (R00585, EC 2.6.1.51). Catalysed by alanine-glyoxylate transaminase / serine-glyoxylate transaminase / serine-pyruvate transaminase: BN118_3316.
L-Serine <=> Glycine. L-Serine + Glyoxylate <=> Hydroxypyruvate + Glycine (R00588, EC 2.6.1.45). Catalysed by alanine-glyoxylate transaminase / serine-glyoxylate transaminase / serine-pyruvate transaminase: BN118_3316.
L-Serine => Phosphatidylserine. CDP-diacylglycerol + L-Serine <=> CMP + Phosphatidylserine (R01800, EC 2.7.8.8). Catalysed by CDP-diacylglycerol---serine O-phosphatidyltransferase: pssA (BN118_2530).
L-Serine => L-Tryptophan. L-Serine + Indoleglycerol phosphate <=> L-Tryptophan + D-Glyceraldehyde 3-phosphate + H2O (R02722, EC 4.2.1.20). Catalysed by tryptophan synthase alpha chain: trpA (BN118_2667); tryptophan synthase beta chain: trpB (BN118_2668).
D-Glycerate <=> Hydroxypyruvate. D-Glycerate + NAD+ <=> Hydroxypyruvate + NADH + H+ (R01388, EC 1.1.1.81). Catalysed by glyoxylate/hydroxypyruvate reductase: BN118_0405, BN118_0764.
D-Glycerate <=> Hydroxypyruvate. D-Glycerate + NADP+ <=> Hydroxypyruvate + NADPH + H+ (R01392, EC 1.1.1.79, 1.1.1.81). Catalysed by glyoxylate/hydroxypyruvate reductase: BN118_0405, BN118_0764.
D-Glycerate => 2-Phospho-D-glycerate. D-Glycerate + ATP <=> 2-Phospho-D-glycerate + ADP (R08572, EC 2.7.1.165). Catalysed by glycerate 2-kinase: garK (BN118_0094).
2-Phospho-D-glycerate <=> 3-Phospho-D-glycerate (R01518, EC 5.4.2.11). Catalysed by 2,3-bisphosphoglycerate-dependent phosphoglycerate mutase: gpmA (BN118_3462); 2,3-bisphosphoglycerate-dependent phosphoglycerate mutase: gpmB (BN118_1112).

## Modules complete in this genome
Serine biosynthesis, glycerate-3P => serine (M00020)
Threonine biosynthesis, aspartate => homoserine => threonine (M00018)
Glycine cleavage system (M00621)
